One subsystem of AGORA2 Bacillus cereus BDRD Cer4, a genome-scale metabolic model of Bacillus cereus BDRD Cer4, version 2.01: 5 reactions and 6 genes.

1. 5-aminosalicylic acid acetylation
   5-Aminosalicylic Acid (Mesalamine) + Acetyl-CoA → N-Acetyl-5-Aminosalicylic Acid + CoA  (cytosol)
   Genes: 526978.3.5501_48.peg

2. Glycerone Phosphate Phosphohydrolase (Fostamatinib)
   O2 [extracellular space] + R788 (Fostamatinib) [extracellular space] → CO2 [extracellular space] + H+ [cytosol] + phosphate [cytosol] + R406 [extracellular space]
   Genes: 526978.3.2839.peg or 526978.3.4335.peg

3. Cytidine Deaminase (Gemcitabine)
   Gemcitabine + H2O + H+ → 2,2-Difluorodeoxyuridine + Ammonium  (cytosol)
   Genes: 526978.3.1561.peg or 526978.3.4184.peg

4. Cytosine Deaminase (5-Fluorocytosine)
   5-Fluorocytosine + H2O + H+ → 5-Fluorouracil + Ammonium  (cytosol)
   Genes: 526978.3.4408.peg

5. 5-aminosalicylic acid acetylation
   Acetyl-CoA + Isoniazid ⇌ N-Acetylisoniazid + CoA  (cytosol)
   Genes: 526978.3.5501_48.peg

Subsystem: Drug metabolism